Microbial metabolism in diverse environments - Amphibacillus xylanus
KEGG pathway axl01120
Organism: Amphibacillus xylanus (Prokaryotes > Bacteria > Bacilli > Amphibacillus)
Derived from the reference map by orthology, which does not show that the pathway is active here.
Class: Pathway map

## Pentose phosphate pathway, oxidative phase, glucose-6P => ribulose-5P (module M00006, complete in this genome)
1. beta-D-Glucose 6-phosphate <=> D-Glucono-1,5-lactone 6-phosphate. beta-D-Glucose 6-phosphate + NADP+ <=> D-Glucono-1,5-lactone 6-phosphate + NADPH + H+ (R02736, EC 1.1.1.363, 1.1.1.49). Catalysed by glucose-6-phosphate 1-dehydrogenase: zwf (AXY_05930). Alternatively: beta-D-Glucose 6-phosphate + NAD+ <=> D-Glucono-1,5-lactone 6-phosphate + NADH + H+ (R10907, EC 1.1.1.363). Catalysed by glucose-6-phosphate 1-dehydrogenase: zwf.
2. D-Glucono-1,5-lactone 6-phosphate <=> 6-Phospho-D-gluconate. D-Glucono-1,5-lactone 6-phosphate + H2O <=> 6-Phospho-D-gluconate (R02035, EC 3.1.1.31). Catalysed by 6-phosphogluconolactonase: pgl (AXY_16530).
3. 6-Phospho-D-gluconate <=> D-Ribulose 5-phosphate. 6-Phospho-D-gluconate + NADP+ <=> D-Ribulose 5-phosphate + CO2 + NADPH + H+ (R01528, EC 1.1.1.44). Catalysed by 6-phosphogluconate dehydrogenase: gnd (AXY_05910). Alternatively: 6-Phospho-D-gluconate + NAD+ <=> D-Ribulose 5-phosphate + CO2 + NADH + H+ (R10221, EC 1.1.1.343). Catalysed by 6-phosphogluconate dehydrogenase: gnd.

## Phosphate acetyltransferase-acetate kinase pathway, acetyl-CoA => acetate (module M00579, complete in this genome)
1. Acetyl-CoA <=> Acetyl phosphate. Acetyl-CoA + Orthophosphate <=> CoA + Acetyl phosphate (R00230, EC 2.3.1.8). Catalysed by phosphate acetyltransferase: pta (AXY_20770).
2. Acetyl phosphate <=> Acetate. ATP + Acetate <=> ADP + Acetyl phosphate (R00315, EC 2.7.2.1). Catalysed by acetate kinase: ackA (AXY_09200).

## Pentose phosphate pathway (Pentose phosphate cycle) (module M00004, partly present)
1. beta-D-Glucose 6-phosphate <=> D-Glucono-1,5-lactone 6-phosphate. Reaction R02736 (zwf), as in step 1 of module M00006. Alternatively: Reaction R10907 (zwf), as in step 1 of module M00006.
2. D-Glucono-1,5-lactone 6-phosphate <=> 6-Phospho-D-gluconate. Reaction R02035 (pgl), as in step 2 of module M00006.
3. 6-Phospho-D-gluconate <=> D-Ribulose 5-phosphate. Reaction R01528 (gnd), as in step 3 of module M00006. Alternatively: Reaction R10221 (gnd), as in step 3 of module M00006.
4. D-Ribulose 5-phosphate <=> D-Xylulose 5-phosphate (R01529, EC 5.1.3.1). Catalysed by ribulose-phosphate 3-epimerase: rpe (AXY_15410).
5. From the product of step 3: D-Ribulose 5-phosphate <=> D-Ribose 5-phosphate. D-Ribose 5-phosphate <=> D-Ribulose 5-phosphate (R01056, EC 5.3.1.6). Catalysed by ribose 5-phosphate isomerase B: rpiB (AXY_20520).
6. D-Ribose 5-phosphate + D-Xylulose 5-phosphate <=> Sedoheptulose 7-phosphate + D-Glyceraldehyde 3-phosphate. Sedoheptulose 7-phosphate + D-Glyceraldehyde 3-phosphate <=> D-Ribose 5-phosphate + D-Xylulose 5-phosphate (R01641, EC 2.2.1.1). Catalysed by transketolase: tkt (AXY_13640).
7. Sedoheptulose 7-phosphate + D-Glyceraldehyde 3-phosphate <=> D-Erythrose 4-phosphate + D-Fructose 6-phosphate. Reaction R08575. No gene is listed for this step.
8. D-Erythrose 4-phosphate + D-Xylulose 5-phosphate <=> D-Fructose 6-phosphate + D-Glyceraldehyde 3-phosphate. D-Fructose 6-phosphate + D-Glyceraldehyde 3-phosphate <=> D-Erythrose 4-phosphate + D-Xylulose 5-phosphate (R01067, EC 2.2.1.1). Catalysed by transketolase: tkt.
9. D-Fructose 6-phosphate <=> alpha-D-Glucose 6-phosphate. alpha-D-Glucose 6-phosphate <=> D-Fructose 6-phosphate (R13199, EC 5.3.1.9). Catalysed by glucose-6-phosphate isomerase: pgi (AXY_08540).
10. alpha-D-Glucose 6-phosphate <=> beta-D-Glucose 6-phosphate (R02739, EC 5.3.1.9). Catalysed by glucose-6-phosphate isomerase: pgi.

## Reductive pentose phosphate cycle (Calvin cycle) (module M00165, partly present)
1. CO2 + D-Ribulose 1,5-bisphosphate <=> 3-Phospho-D-glycerate. Reaction R00024. No gene is listed for this step.
2. 3-Phospho-D-glycerate <=> 3-Phospho-D-glyceroyl phosphate. ATP + 3-Phospho-D-glycerate <=> ADP + 3-Phospho-D-glyceroyl phosphate (R01512, EC 2.7.2.3). Catalysed by phosphoglycerate kinase: pgk (AXY_18370).
3. 3-Phospho-D-glyceroyl phosphate <=> D-Glyceraldehyde 3-phosphate. D-Glyceraldehyde 3-phosphate + Orthophosphate + NAD+ <=> 3-Phospho-D-glyceroyl phosphate + NADH + H+ (R01061, EC 1.2.1.12). Catalysed by glyceraldehyde 3-phosphate dehydrogenase (phosphorylating): gapA (AXY_18380).
4. D-Glyceraldehyde 3-phosphate <=> Glycerone phosphate (R01015, EC 5.3.1.1). Catalysed by triosephosphate isomerase (TIM): tpiA (AXY_18360).
5. D-Glyceraldehyde 3-phosphate + Glycerone phosphate <=> D-Fructose 1,6-bisphosphate. D-Fructose 1,6-bisphosphate <=> Glycerone phosphate + D-Glyceraldehyde 3-phosphate (R01068, EC 4.1.2.13). Catalysed by fructose-bisphosphate aldolase, class II: fbaA (AXY_20650).
6. D-Fructose 1,6-bisphosphate <=> D-Fructose 6-phosphate. Reaction R00762. No gene is listed for this step.
7. D-Fructose 6-phosphate + D-Glyceraldehyde 3-phosphate <=> D-Erythrose 4-phosphate + D-Xylulose 5-phosphate. Reaction R01067 (tkt), as in step 8 of module M00004.
8. D-Erythrose 4-phosphate + Glycerone phosphate <=> Sedoheptulose 1,7-bisphosphate. Sedoheptulose 1,7-bisphosphate <=> Glycerone phosphate + D-Erythrose 4-phosphate (R01829, EC 4.1.2.13). Catalysed by fructose-bisphosphate aldolase, class II: fbaA.
9. From the product of step 7: D-Erythrose 4-phosphate + D-Fructose 6-phosphate <=> Sedoheptulose 7-phosphate + D-Glyceraldehyde 3-phosphate. Reaction R08575. No gene is listed for this step.
10. From the product of step 8: Sedoheptulose 1,7-bisphosphate <=> Sedoheptulose 7-phosphate. Reaction R01845. No gene is listed for this step.
11. Sedoheptulose 7-phosphate + D-Glyceraldehyde 3-phosphate <=> D-Ribose 5-phosphate + D-Xylulose 5-phosphate. Reaction R01641 (tkt), as in step 6 of module M00004.
12. D-Ribose 5-phosphate <=> D-Ribulose 5-phosphate. Reaction R01056 (rpiB), as in step 5 of module M00004.
13. From the product of step 11: D-Xylulose 5-phosphate <=> D-Ribulose 5-phosphate. Reaction R01529 (rpe), as in step 4 of module M00004.
14. D-Ribulose 5-phosphate <=> D-Ribulose 1,5-bisphosphate. Reaction R01523. No gene is listed for this step.

## Semi-phosphorylative Entner-Doudoroff pathway, gluconate => glycerate-3P (module M00308, partly present)
1. D-Gluconic acid <=> 2-Dehydro-3-deoxy-D-gluconate. Reaction R01538. No gene is listed for this step.
2. 2-Dehydro-3-deoxy-D-gluconate <=> 2-Dehydro-3-deoxy-6-phospho-D-gluconate. ATP + 2-Dehydro-3-deoxy-D-gluconate <=> ADP + 2-Dehydro-3-deoxy-6-phospho-D-gluconate (R01541, EC 2.7.1.45). Catalysed by 2-dehydro-3-deoxygluconokinase: kdgK (AXY_02760).
3. 2-Dehydro-3-deoxy-6-phospho-D-gluconate <=> D-Glyceraldehyde 3-phosphate + Pyruvate (R05605, EC 4.1.2.14). Catalysed by 2-dehydro-3-deoxyphosphogluconate aldolase / (4S)-4-hydroxy-2-oxoglutarate aldolase: kdgA (AXY_02750).
4. D-Glyceraldehyde 3-phosphate <=> 3-Phospho-D-glyceroyl phosphate. Reaction R01061 (gapA), as in step 3 of module M00165.
5. 3-Phospho-D-glyceroyl phosphate <=> 3-Phospho-D-glycerate. Reaction R01512 (pgk), as in step 2 of module M00165.

## Further reactions
- Acetyl-CoA <=> Malonyl-CoA. ATP + Acetyl-CoA + HCO3- <=> ADP + Orthophosphate + Malonyl-CoA (R00742, EC 6.4.1.2). Catalysed by acetyl-CoA carboxylase, biotin carboxylase subunit: accC (AXY_11720); acetyl-CoA carboxylase carboxyl transferase subunit alpha: accA (AXY_09290); acetyl-CoA carboxylase carboxyl transferase subunit beta: accD (AXY_09280); acetyl-CoA carboxylase biotin carboxyl carrier protein: accB (AXY_11710).
- Propenoyl-CoA <=> Propanoyl-CoA. Propanoyl-CoA + NADP+ <=> Propenoyl-CoA + NADPH + H+ (R00919, EC 1.3.1.-). Catalysed by acrylyl-CoA reductase (NADPH): AXY_21530.
- Fumarate <=> (S)-Malate. (S)-Malate <=> Fumarate + H2O (R01082, EC 4.2.1.2). Catalysed by fumarate hydratase, class II: fumC (AXY_18470).
- Acetoacetyl-CoA <=> Acetyl-CoA. 2 Acetyl-CoA <=> CoA + Acetoacetyl-CoA (R00238, EC 2.3.1.9). Catalysed by acetyl-CoA C-acetyltransferase: AXY_13160.
- Catechol <=> 2-Hydroxymuconate semialdehyde. Catechol + Oxygen <=> 2-Hydroxymuconate semialdehyde (R00816, EC 1.13.11.2). Catalysed by catechol 2,3-dioxygenase: AXY_05410.
- 2-Hydroxymuconate <=> gamma-Oxalocrotonate (R03966, EC 5.3.2.6). Catalysed by 4-oxalocrotonate tautomerase: AXY_19820.
- Acetaldehyde <=> Acetyl-CoA. Acetaldehyde + CoA + NAD+ <=> Acetyl-CoA + NADH + H+ (R00228, EC 1.2.1.10). Catalysed by acetaldehyde dehydrogenase / alcohol dehydrogenase: adhE (AXY_03010).
- 4-Methylcatechol <=> 2-Hydroxy-5-methyl-cis,cis-muconic semialdehyde. 4-Methylcatechol + Oxygen <=> 2-Hydroxy-5-methyl-cis,cis-muconic semialdehyde (R05295, EC 1.13.11.2). Catalysed by catechol 2,3-dioxygenase: AXY_05410.
- 2-Hydroxy-5-methyl-cis,cis-muconate <=> 2-Oxo-5-methyl-cis-muconate (R05389, EC 5.3.2.6). Catalysed by 4-oxalocrotonate tautomerase: AXY_19820.
- Phosphoenolpyruvate <=> Oxaloacetate. Orthophosphate + Oxaloacetate <=> H2O + Phosphoenolpyruvate + CO2 (R00345, EC 4.1.1.31). Catalysed by phosphoenolpyruvate carboxylase: ppc (AXY_19320).
- 2-Oxoglutarate <=> Isocitrate. Isocitrate + NADP+ <=> 2-Oxoglutarate + CO2 + NADPH + H+ (R00267, EC 1.1.1.42). Catalysed by isocitrate dehydrogenase: citC (AXY_09360).
- Isocitrate <=> cis-Aconitate. Isocitrate <=> cis-Aconitate + H2O (R01900, EC 4.2.1.3). Catalysed by aconitate hydratase A / 2-methylisocitrate dehydratase: citB (AXY_13600).
- cis-Aconitate <=> Citrate. Citrate <=> cis-Aconitate + H2O (R01325, EC 4.2.1.3). Catalysed by aconitate hydratase A / 2-methylisocitrate dehydratase: citB.
- Oxaloacetate + Acetyl-CoA <=> Citrate. Citrate + CoA <=> Acetyl-CoA + H2O + Oxaloacetate (R00351, EC 2.3.3.1). Catalysed by citrate synthase: citZ (AXY_09350).
- Isocitrate <=> Oxalosuccinate. Isocitrate + NADP+ <=> Oxalosuccinate + NADPH + H+ (R01899, EC 1.1.1.42). Catalysed by isocitrate dehydrogenase: citC.
- Oxalosuccinate <=> 2-Oxoglutarate. Oxalosuccinate <=> 2-Oxoglutarate + CO2 (R00268, EC 1.1.1.42). Catalysed by isocitrate dehydrogenase: citC.
- Glycine <=> L-Serine. 5,10-Methylenetetrahydrofolate + Glycine + H2O <=> Tetrahydrofolate + L-Serine (R00945, EC 2.1.2.1). Catalysed by glycine hydroxymethyltransferase: glyA (AXY_20510).
- 2-Phospho-D-glycerate <=> Phosphoenolpyruvate. 2-Phospho-D-glycerate <=> Phosphoenolpyruvate + H2O (R00658, EC 4.2.1.11). Catalysed by enolase 1/2/3: eno (AXY_18340).
- Formate + Tetrahydrofolate <=> 10-Formyltetrahydrofolate. Tetrahydrofolate + Formate + ATP <=> ADP + Orthophosphate + 10-Formyltetrahydrofolate (R00943, EC 6.3.4.3). Catalysed by formate--tetrahydrofolate ligase: fhs (AXY_21670).
- 10-Formyltetrahydrofolate <=> 5,10-Methenyltetrahydrofolate. 5,10-Methenyltetrahydrofolate + H2O <=> 10-Formyltetrahydrofolate + H+ (R01655, EC 3.5.4.9). Catalysed by methylenetetrahydrofolate dehydrogenase (NADP+) / methenyltetrahydrofolate cyclohydrolase: folD (AXY_11750).
- 5,10-Methenyltetrahydrofolate <=> 5,10-Methylenetetrahydrofolate. 5,10-Methylenetetrahydrofolate + NADP+ <=> 5,10-Methenyltetrahydrofolate + NADPH (R01220, EC 1.5.1.5). Catalysed by methylenetetrahydrofolate dehydrogenase (NADP+) / methenyltetrahydrofolate cyclohydrolase: folD.
- 5,10-Methylenetetrahydrofolate <=> 5-Methyltetrahydrofolate. 5-Methyltetrahydrofolate + NAD+ <=> 5,10-Methylenetetrahydrofolate + NADH + H+ (R07168, EC 1.5.1.54). Catalysed by methylenetetrahydrofolate reductase (NADH): metF (AXY_08320).
- L-Aspartate <=> 4-Phospho-L-aspartate. ATP + L-Aspartate <=> ADP + 4-Phospho-L-aspartate (R00480, EC 2.7.2.4). Catalysed by aspartate kinase: AXY_11850, dapG (AXY_14460).
- 4-Phospho-L-aspartate <=> L-Aspartate 4-semialdehyde. L-Aspartate 4-semialdehyde + Orthophosphate + NADP+ <=> 4-Phospho-L-aspartate + NADPH + H+ (R02291, EC 1.2.1.11). Catalysed by aspartate-semialdehyde dehydrogenase: asd (AXY_14470).
- L-Ribulose 5-phosphate <=> D-Xylulose 5-phosphate (R05850, EC 5.1.3.4). Catalysed by L-ribulose-5-phosphate 4-epimerase: araD (AXY_21520).
- D-Galacturonate <=> D-Tagaturonate (R01983, EC 5.3.1.12). Catalysed by glucuronate isomerase: uxaC (AXY_02770).
- D-Fructose 6-phosphate <=> D-Fructose 1,6-bisphosphate. ATP + D-Fructose 6-phosphate <=> ADP + D-Fructose 1,6-bisphosphate (R00756, EC 2.7.1.11). Catalysed by 6-phosphofructokinase 1: pfkA (AXY_09300), pfkA (AXY_19490).
- (Z)-But-2-ene-1,2,3-tricarboxylate <=> (2S,3R)-3-Hydroxybutane-1,2,3-tricarboxylate. (2S,3R)-3-Hydroxybutane-1,2,3-tricarboxylate <=> (Z)-But-2-ene-1,2,3-tricarboxylate + H2O (R04425, EC 4.2.1.99). Catalysed by aconitate hydratase A / 2-methylisocitrate dehydratase: citB.
- Acetaldehyde <=> Acetate. Acetaldehyde + NAD+ + H2O <=> Acetate + NADH + H+ (R00710, EC 1.2.1.3). Catalysed by aldehyde dehydrogenase (NAD+): aldH (AXY_02850).
- Pyruvate <=> Phosphoenolpyruvate. ATP + Pyruvate <=> ADP + Phosphoenolpyruvate (R00200, EC 2.7.1.40). Catalysed by pyruvate kinase: pykA (AXY_09310).
- Pyruvate <=> Acetyl-CoA. Pyruvate + CoA + NAD+ <=> Acetyl-CoA + CO2 + NADH + H+ (R00209, EC 1.2.1.104). Catalysed by pyruvate dehydrogenase E1 component subunit alpha: pdhA (AXY_16200); pyruvate dehydrogenase E1 component subunit beta: pdhB (AXY_16190); dihydrolipoyl dehydrogenase: bkdD (AXY_11860), pdhD (AXY_16170); pyruvate dehydrogenase E2 component (dihydrolipoyllysine-residue acetyltransferase): pdhC (AXY_16180).
- Pyruvate <=> Acetyl-CoA. Acetyl-CoA + Formate <=> CoA + Pyruvate (R00212, EC 2.3.1.54). Catalysed by formate C-acetyltransferase: pflB (AXY_03030).
- L-Glutamate <=> 2-Oxoglutarate. L-Glutamate + NAD+ + H2O <=> 2-Oxoglutarate + Ammonia + NADH + H+ (R00243, EC 1.4.1.2). Catalysed by glutamate dehydrogenase: AXY_13750.
- 2-Oxoglutarate <=> Succinyl-CoA. 2-Oxoglutarate + CoA + NAD+ <=> Succinyl-CoA + CO2 + NADH + H+ (R08549, EC 1.2.1.105). Catalysed by dihydrolipoyl dehydrogenase: bkdD, pdhD.
- 3-Phospho-D-glycerate <=> 3-Phosphonooxypyruvate. 3-Phospho-D-glycerate + NAD+ <=> 3-Phosphonooxypyruvate + NADH + H+ (R01513, EC 1.1.1.95). Catalysed by D-3-phosphoglycerate dehydrogenase / 2-oxoglutarate reductase: serA (AXY_23920).
- Glycerone phosphate <=> Methylglyoxal. Glycerone phosphate <=> Methylglyoxal + Orthophosphate (R01016, EC 4.2.3.3). Catalysed by methylglyoxal synthase: mgsA (AXY_12570).
- D-Ribose 5-phosphate <=> 5-Phospho-alpha-D-ribose 1-diphosphate. ATP + D-Ribose 5-phosphate <=> AMP + 5-Phospho-alpha-D-ribose 1-diphosphate (R01049, EC 2.7.6.1). Catalysed by ribose-phosphate pyrophosphokinase: prs (AXY_00540), prs (AXY_19360).
- L-Serine <=> O-Acetyl-L-serine. L-Serine + Acetyl-CoA <=> O-Acetyl-L-serine + CoA (R00586, EC 2.3.1.30). Catalysed by serine O-acetyltransferase: cysE (AXY_01010).
- Hydrogen sulfide + O-Acetyl-L-serine <=> Acetate + L-Cysteine. O-Acetyl-L-serine + Hydrogen sulfide <=> L-Cysteine + Acetate (R00897, EC 2.5.1.47). Catalysed by cysteine synthase: cysK (AXY_00860).
- L-Serine <=> 5,10-Methylenetetrahydromethanopterin. L-Serine + 5,6,7,8-Tetrahydromethanopterin <=> 5,10-Methylenetetrahydromethanopterin + Glycine + H2O (R09099, EC 2.1.2.1). Catalysed by glycine hydroxymethyltransferase: glyA.
- 2-Phospho-D-glycerate <=> 3-Phospho-D-glycerate (R01518, EC 5.4.2.11, 5.4.2.12). Catalysed by 2,3-bisphosphoglycerate-dependent phosphoglycerate mutase: AXY_12910, AXY_23010; 2,3-bisphosphoglycerate-independent phosphoglycerate mutase: gpmI (AXY_18350).
- alpha-D-Glucose 6-phosphate <=> beta-D-Fructose 6-phosphate (R02740, EC 5.3.1.9). Catalysed by glucose-6-phosphate isomerase: pgi.
- 2,3-Dihydroxytoluene <=> 2-Hydroxy-6-keto-2,4-heptadienoate. 2,3-Dihydroxytoluene + Oxygen <=> 2-Hydroxy-6-keto-2,4-heptadienoate (R04089, EC 1.13.11.2). Catalysed by catechol 2,3-dioxygenase: AXY_05410.
- L-Aspartate 4-semialdehyde <=> (2S,4S)-4-Hydroxy-2,3,4,5-tetrahydrodipicolinate. L-Aspartate 4-semialdehyde + Pyruvate <=> (2S,4S)-4-Hydroxy-2,3,4,5-tetrahydrodipicolinate + H2O (R10147, EC 4.3.3.7). Catalysed by 4-hydroxy-tetrahydrodipicolinate synthase: dapA (AXY_14450).
- Ammonia <=> L-Glutamine. ATP + L-Glutamate + Ammonia <=> ADP + Orthophosphate + L-Glutamine (R00253, EC 6.3.1.2). Catalysed by glutamine synthetase: AXY_04420.
- Acrylic acid <=> Acrylamide. Acrylic acid + Ammonia <=> Acrylamide + H2O (R05551, EC 3.5.1.4). Catalysed by amidase: AXY_19810.
- 3'-Phosphoadenylyl sulfate <=> Adenylyl sulfate. 3'-Phosphoadenylyl sulfate + H2O <=> Adenylyl sulfate + Orthophosphate (R00508, EC 3.1.3.7). Catalysed by bifunctional oligoribonuclease and PAP phosphatase NrnA: AXY_09230.
- O-Succinyl-L-homoserine + Hydrogen sulfide <=> L-Homocysteine + Succinate (R01288, EC 2.5.1.48). Catalysed by cystathionine gamma-synthase: AXY_19840.
- Thiosulfate <=> Sulfite. Thiosulfate + Cyanide ion <=> Sulfite + Thiocyanate (R01931, EC 2.8.1.1). Catalysed by thiosulfate sulfurtransferase: AXY_13770.
- Carbamoyl phosphate <=> Ammonia + CO2. ATP + Ammonia + HCO3- <=> ADP + Carbamoyl phosphate + H2O (R00150, EC 2.7.2.2). Catalysed by carbamate kinase: arcC (AXY_03570).
- D-Glucose 1-phosphate <=> UDP-glucose. UTP + D-Glucose 1-phosphate <=> Diphosphate + UDP-glucose (R00289, EC 2.7.7.9). Catalysed by UTP--glucose-1-phosphate uridylyltransferase: gtaB (AXY_20100).
- UDP-glucose <=> UDP-glucuronate. UDP-glucose + H2O + 2 NAD+ <=> UDP-glucuronate + 2 NADH + 2 H+ (R00286, EC 1.1.1.22). Catalysed by UDPglucose 6-dehydrogenase: ugd (AXY_19740), ugd (AXY_19870).
- Ethanol <=> Acetaldehyde. Ethanol + NAD+ <=> Acetaldehyde + NADH + H+ (R00754, EC 1.1.1.1). Catalysed by acetaldehyde dehydrogenase / alcohol dehydrogenase: adhE; alcohol dehydrogenase, propanol-preferring: AXY_05920, adh (AXY_14160).
- D-Fructose 1-phosphate <=> Glycerone phosphate. D-Fructose 1-phosphate <=> Glycerone phosphate + D-Glyceraldehyde (R02568, EC 4.1.2.13). Catalysed by fructose-bisphosphate aldolase, class II: fbaA.
- alpha-D-Glucose <=> beta-D-Glucose (R01602, EC 5.1.3.3). Catalysed by aldose 1-epimerase: galM (AXY_21260).
- beta-D-Glucose <=> beta-D-Glucose 6-phosphate. ATP + beta-D-Glucose <=> ADP + beta-D-Glucose 6-phosphate (R01600, EC 2.7.1.2). Catalysed by glucokinase: glcK (AXY_11420).
- alpha-D-Glucose <=> alpha-D-Glucose 6-phosphate. ATP + alpha-D-Glucose <=> ADP + alpha-D-Glucose 6-phosphate (R01786, EC 2.7.1.2). Catalysed by glucokinase: glcK.
- D-Glucose 1-phosphate <=> alpha-D-Glucose 6-phosphate (R00959, EC 5.4.2.2). Catalysed by phosphoglucomutase: pgm (AXY_19330).
- Butanal <=> Butanoyl-CoA. Butanal + CoA + NAD+ <=> Butanoyl-CoA + NADH + H+ (R01172, EC 1.2.1.10). Catalysed by acetaldehyde dehydrogenase / alcohol dehydrogenase: adhE.
- Benzoyl phosphate <=> Benzoate. Benzoyl phosphate + H2O <=> Benzoate + Orthophosphate (R01421, EC 3.6.1.7). Catalysed by acylphosphatase: acyP (AXY_12930).
- D-Glucuronate <=> D-Fructuronate (R01482, EC 5.3.1.12). Catalysed by glucuronate isomerase: uxaC.
- L-Homoserine <=> O-Phospho-L-homoserine. ATP + L-Homoserine <=> ADP + O-Phospho-L-homoserine (R01771, EC 2.7.1.39). Catalysed by homoserine kinase: thrB (AXY_08420).
- O-Phospho-L-homoserine <=> L-Threonine. O-Phospho-L-homoserine + H2O <=> L-Threonine + Orthophosphate (R01466, EC 4.2.3.1). Catalysed by threonine synthase: thrC (AXY_08410).
- L-Homoserine <=> L-Aspartate 4-semialdehyde. L-Homoserine + NAD+ <=> L-Aspartate 4-semialdehyde + NADH + H+ (R01773, EC 1.1.1.3). Catalysed by homoserine dehydrogenase: hom (AXY_08400).
- L-Homoserine <=> L-Aspartate 4-semialdehyde. L-Homoserine + NADP+ <=> L-Aspartate 4-semialdehyde + NADPH + H+ (R01775, EC 1.1.1.3). Catalysed by homoserine dehydrogenase: hom.
- L-Homoserine <=> O-Succinyl-L-homoserine. Succinyl-CoA + L-Homoserine <=> CoA + O-Succinyl-L-homoserine (R01777, EC 2.3.1.46). Catalysed by homoserine O-succinyltransferase/O-acetyltransferase: metA (AXY_16750).
- meso-2,6-Diaminoheptanedioate <=> L-Lysine. meso-2,6-Diaminoheptanedioate <=> L-Lysine + CO2 (R00451, EC 4.1.1.20). Catalysed by diaminopimelate decarboxylase: lysA (AXY_12070).
- D-Fructose <=> D-Fructose 1-phosphate. Protein N(pi)-phospho-L-histidine + D-Fructose <=> Protein histidine + D-Fructose 1-phosphate (R03232, EC 2.7.1.202). Catalysed by fructose PTS system EIIA component: fruA (AXY_04040).
- 2-Carboxy-2,5-dihydro-5-oxofuran-2-acetate <=> 2-Oxo-2,3-dihydrofuran-5-acetate. 2-Carboxy-2,5-dihydro-5-oxofuran-2-acetate <=> 2-Oxo-2,3-dihydrofuran-5-acetate + CO2 (R03470, EC 4.1.1.44). Catalysed by 4-carboxymuconolactone decarboxylase: AXY_23070.
- D-Allose 6-phosphate <=> D-Allulose 6-phosphate (R09030, EC 5.3.1.6). Catalysed by ribose 5-phosphate isomerase B: rpiB.
- O-Phospho-L-serine <=> 3-Phosphonooxypyruvate. O-Phospho-L-serine + 2-Oxoglutarate <=> 3-Phosphonooxypyruvate + L-Glutamate (R04173, EC 2.6.1.52). Catalysed by phosphoserine aminotransferase: serC (AXY_21790).
- 2,3,4,5-Tetrahydrodipicolinate <=> (2S,4S)-4-Hydroxy-2,3,4,5-tetrahydrodipicolinate. 2,3,4,5-Tetrahydrodipicolinate + NAD+ + H2O <=> (2S,4S)-4-Hydroxy-2,3,4,5-tetrahydrodipicolinate + NADH + H+ (R04198, EC 1.17.1.8). Catalysed by 4-hydroxy-tetrahydrodipicolinate reductase: dapB (AXY_12560).
- 2,3,4,5-Tetrahydrodipicolinate <=> (2S,4S)-4-Hydroxy-2,3,4,5-tetrahydrodipicolinate. 2,3,4,5-Tetrahydrodipicolinate + NADP+ + H2O <=> (2S,4S)-4-Hydroxy-2,3,4,5-tetrahydrodipicolinate + NADPH + H+ (R04199, EC 1.17.1.8). Catalysed by 4-hydroxy-tetrahydrodipicolinate reductase: dapB.
- N-Succinyl-LL-2,6-diaminoheptanedioate <=> N-Succinyl-2-L-amino-6-oxoheptanedioate. N-Succinyl-LL-2,6-diaminoheptanedioate + 2-Oxoglutarate <=> N-Succinyl-2-L-amino-6-oxoheptanedioate + L-Glutamate (R04475, EC 2.6.1.17). Catalysed by acetylornithine/N-succinyldiaminopimelate aminotransferase: argD (AXY_21580).
- 3-Sulfocatechol <=> 2-Hydroxymuconate. 3-Sulfocatechol + Oxygen + H2O <=> 2-Hydroxymuconate + Sulfite (R07795, EC 1.13.11.2). Catalysed by catechol 2,3-dioxygenase: AXY_05410.
- Chloroacetaldehyde <=> Chloroacetic acid. Chloroacetaldehyde + NAD+ + H2O <=> Chloroacetic acid + NADH + H+ (R05286, EC 1.2.1.3). Catalysed by aldehyde dehydrogenase (NAD+): aldH.
- trans-3-Chloro-2-propene-1-ol <=> trans-3-Chloroallyl aldehyde. trans-3-Chloro-2-propene-1-ol + NAD+ <=> trans-3-Chloroallyl aldehyde + NADH + H+ (R05233, EC 1.1.1.1). Catalysed by acetaldehyde dehydrogenase / alcohol dehydrogenase: adhE; alcohol dehydrogenase, propanol-preferring: AXY_05920, adh.
- trans-3-Chloroallyl aldehyde <=> trans-3-Chloroacrylic acid. trans-3-Chloroallyl aldehyde + H2O <=> trans-3-Chloroacrylic acid + 2 H+ (R05237, EC 1.2.1.3). Catalysed by aldehyde dehydrogenase (NAD+): aldH.
- cis-3-Chloro-2-propene-1-ol <=> cis-3-Chloroallyl aldehyde. cis-3-Chloro-2-propene-1-ol + NAD+ <=> cis-3-Chloroallyl aldehyde + NADH + H+ (R05234, EC 1.1.1.1). Catalysed by acetaldehyde dehydrogenase / alcohol dehydrogenase: adhE; alcohol dehydrogenase, propanol-preferring: AXY_05920, adh.
- cis-3-Chloroallyl aldehyde <=> cis-3-Chloroacrylic acid. cis-3-Chloroallyl aldehyde + H2O <=> cis-3-Chloroacrylic acid + 2 H+ (R05238, EC 1.2.1.3). Catalysed by aldehyde dehydrogenase (NAD+): aldH.
- 3-Vinylcatechol <=> 2-Hydroxy-6-oxoocta-2,4,7-trienoate. 3-Vinylcatechol + Oxygen <=> 2-Hydroxy-6-oxoocta-2,4,7-trienoate (R05404, EC 1.13.11.2). Catalysed by catechol 2,3-dioxygenase: AXY_05410.
- 4-Chlorocatechol <=> 5-Chloro-2-hydroxymuconic semialdehyde. 4-Chlorocatechol + Oxygen <=> 5-Chloro-2-hydroxymuconic semialdehyde (R05406, EC 1.13.11.2). Catalysed by catechol 2,3-dioxygenase: AXY_05410.
- D-Mannonate <=> 2-Dehydro-3-deoxy-D-gluconate. D-Mannonate <=> 2-Dehydro-3-deoxy-D-gluconate + H2O (R05606, EC 4.2.1.8). Catalysed by mannonate dehydratase: uxuA (AXY_02730).
- 1-Hydroxymethylnaphthalene <=> 1-Naphthaldehyde. 1-Hydroxymethylnaphthalene + NAD+ <=> 1-Naphthaldehyde + NADH + H+ (R06917, EC 1.1.1.1). Catalysed by acetaldehyde dehydrogenase / alcohol dehydrogenase: adhE; alcohol dehydrogenase, propanol-preferring: AXY_05920, adh.
- (2-Naphthyl)methanol <=> 2-Naphthaldehyde. (2-Naphthyl)methanol + NAD+ <=> 2-Naphthaldehyde + NADH + H+ (R06927, EC 1.1.1.1). Catalysed by acetaldehyde dehydrogenase / alcohol dehydrogenase: adhE; alcohol dehydrogenase, propanol-preferring: AXY_05920, adh.
- 2-Phenylacetamide <=> Phenylacetic acid. 2-Phenylacetamide + H2O <=> Phenylacetic acid + Ammonia (R02540, EC 3.5.1.4). Catalysed by amidase: AXY_19810.
- Benzamide <=> Benzoate. Benzamide + H2O <=> Benzoate + Ammonia (R05590, EC 3.5.1.4). Catalysed by amidase: AXY_19810.
- L-Fucono-1,5-lactone <=> L-Fuconate. L-Fucono-1,5-lactone + H2O <=> L-Fuconate (R10689, EC 3.1.1.120). Catalysed by L-fucono-1,5-lactonase: AXY_03760.
- scyllo-Inositol <=> 2,4,6/3,5-Pentahydroxycyclohexanone. scyllo-Inositol + NADP+ <=> 2,4,6/3,5-Pentahydroxycyclohexanone + NADPH + H+ (R09954, EC 1.1.1.-). Catalysed by scyllo-inositol 2-dehydrogenase (NADP+): AXY_04450.

## Modules complete in this genome
- Pentose phosphate pathway, oxidative phase, glucose-6P => ribulose-5P (M00006)
- Phosphate acetyltransferase-acetate kinase pathway, acetyl-CoA => acetate (M00579)

## Related pathways
- Glycolysis / Gluconeogenesis; Citrate cycle (TCA cycle); Pentose phosphate pathway; Fructose and mannose metabolism; Ascorbate and aldarate metabolism; Purine metabolism; Glycine, serine and threonine metabolism; Lysine biosynthesis; Lysine degradation; Tyrosine metabolism; Phenylalanine metabolism; Benzoate degradation; Inositol phosphate metabolism; Pyruvate metabolism; Xylene degradation; Chloroalkane and chloroalkene degradation; Naphthalene degradation; Aminobenzoate degradation; Glyoxylate and dicarboxylate metabolism; Styrene degradation; Methane metabolism; Carbon fixation by Calvin cycle; Other carbon fixation pathways; Vitamin B6 metabolism; Nicotinate and nicotinamide metabolism; Nitrogen metabolism; Sulfur metabolism
